A KEGG organism pathway
Organism: Polaromonas naphthalenivorans (Prokaryotes > Bacteria > Betaproteobacteria > Polaromonas) (part 1 of 3)
Derived from the reference map by orthology, which does not show that the pathway is active here.

Reaction sequence 1
1. CO2 + D-Ribulose 1,5-bisphosphate <=> 3-Phospho-D-glycerate. D-Ribulose 1,5-bisphosphate + CO2 + H2O <=> 2 3-Phospho-D-glycerate (R00024, EC 4.1.1.39). Catalysed by ribulose-bisphosphate carboxylase large chain: Pnap_1978.
2. 3-Phospho-D-glycerate <=> 3-Phospho-D-glyceroyl phosphate. ATP + 3-Phospho-D-glycerate <=> ADP + 3-Phospho-D-glyceroyl phosphate (R01512, EC 2.7.2.3). Catalysed by phosphoglycerate kinase: Pnap_1987, Pnap_3874.
3. 3-Phospho-D-glyceroyl phosphate <=> D-Glyceraldehyde 3-phosphate. D-Glyceraldehyde 3-phosphate + Orthophosphate + NAD+ <=> 3-Phospho-D-glyceroyl phosphate + NADH + H+ (R01061, EC 1.2.1.12). Catalysed by glyceraldehyde 3-phosphate dehydrogenase (phosphorylating): Pnap_1986, Pnap_4055.
4. D-Glyceraldehyde 3-phosphate <=> Glycerone phosphate (R01015, EC 5.3.1.1). Catalysed by triosephosphate isomerase (TIM): Pnap_1422.
5. D-Glyceraldehyde 3-phosphate + Glycerone phosphate <=> D-Fructose 1,6-bisphosphate. D-Fructose 1,6-bisphosphate <=> Glycerone phosphate + D-Glyceraldehyde 3-phosphate (R01068, EC 4.1.2.13). Catalysed by fructose-bisphosphate aldolase, class II: Pnap_1988, Pnap_3869.
6. D-Fructose 1,6-bisphosphate <=> D-Fructose 6-phosphate. D-Fructose 1,6-bisphosphate + H2O <=> D-Fructose 6-phosphate + Orthophosphate (R00762, EC 3.1.3.11). Catalysed by fructose-1,6-bisphosphatase I / sedoheptulose-1,7-bisphosphatase: Pnap_1982; fructose-1,6-bisphosphatase I: Pnap_1067.
7. D-Fructose 6-phosphate + D-Glyceraldehyde 3-phosphate <=> D-Erythrose 4-phosphate + D-Xylulose 5-phosphate (R01067, EC 2.2.1.1). Catalysed by transketolase: Pnap_1984, Pnap_4056, Pnap_4499.
8. D-Erythrose 4-phosphate + Glycerone phosphate <=> Sedoheptulose 1,7-bisphosphate. Sedoheptulose 1,7-bisphosphate <=> Glycerone phosphate + D-Erythrose 4-phosphate (R01829, EC 4.1.2.13). Catalysed by fructose-bisphosphate aldolase, class II: Pnap_1988, Pnap_3869.
9. From the product of step 7: D-Erythrose 4-phosphate + D-Fructose 6-phosphate <=> Sedoheptulose 7-phosphate + D-Glyceraldehyde 3-phosphate. Sedoheptulose 7-phosphate + D-Glyceraldehyde 3-phosphate <=> D-Erythrose 4-phosphate + D-Fructose 6-phosphate (R08575, EC 2.2.1.2). Catalysed by transaldolase: Pnap_0654, Pnap_4495.
10. From the product of step 8: Sedoheptulose 1,7-bisphosphate <=> Sedoheptulose 7-phosphate. Sedoheptulose 1,7-bisphosphate + H2O <=> Sedoheptulose 7-phosphate + Orthophosphate (R01845, EC 3.1.3.11, 3.1.3.37). Catalysed by fructose-1,6-bisphosphatase I / sedoheptulose-1,7-bisphosphatase: Pnap_1982.
11. Sedoheptulose 7-phosphate + D-Glyceraldehyde 3-phosphate <=> D-Ribose 5-phosphate + D-Xylulose 5-phosphate (R01641, EC 2.2.1.1). Catalysed by transketolase: Pnap_1984, Pnap_4056, Pnap_4499.
12. D-Ribose 5-phosphate <=> D-Ribulose 5-phosphate (R01056, EC 5.3.1.6). Catalysed by ribose 5-phosphate isomerase A: Pnap_2616.
13. From the product of step 11: D-Xylulose 5-phosphate <=> D-Ribulose 5-phosphate. D-Ribulose 5-phosphate <=> D-Xylulose 5-phosphate (R01529, EC 5.1.3.1). Catalysed by ribulose-phosphate 3-epimerase: Pnap_1981, Pnap_3660.
14. D-Ribulose 5-phosphate <=> D-Ribulose 1,5-bisphosphate. ATP + D-Ribulose 5-phosphate <=> ADP + D-Ribulose 1,5-bisphosphate (R01523, EC 2.7.1.19). Catalysed by phosphoribulokinase: Pnap_1983.

Reaction sequence 2
1. Biphenyl <=> cis-2,3-Dihydro-2,3-dihydroxybiphenyl. Biphenyl + Oxygen + NADH + H+ <=> cis-2,3-Dihydro-2,3-dihydroxybiphenyl + NAD+ (R05263, EC 1.14.12.18). Catalysed by biphenyl 2,3-dioxygenase subunit alpha: Pnap_4152; biphenyl 2,3-dioxygenase subunit beta: Pnap_4151; biphenyl 2,3-dioxygenase ferredoxin component: Pnap_4149; biphenyl 2,3-dioxygenase ferredoxin reductase component: Pnap_4148. Alternatively: Biphenyl + Oxygen + NADPH + H+ <=> cis-2,3-Dihydro-2,3-dihydroxybiphenyl + NADP+ (R05264, EC 1.14.12.18). Catalysed by biphenyl 2,3-dioxygenase subunit alpha: Pnap_4152; biphenyl 2,3-dioxygenase subunit beta: Pnap_4151; biphenyl 2,3-dioxygenase ferredoxin component: Pnap_4149; biphenyl 2,3-dioxygenase ferredoxin reductase component: Pnap_4148.
2. cis-2,3-Dihydro-2,3-dihydroxybiphenyl <=> Biphenyl-2,3-diol. cis-2,3-Dihydro-2,3-dihydroxybiphenyl + NAD+ <=> Biphenyl-2,3-diol + NADH + H+ (R05239, EC 1.3.1.56). Catalysed by cis-2,3-dihydrobiphenyl-2,3-diol dehydrogenase: Pnap_4147.
3. Biphenyl-2,3-diol <=> 2-Hydroxy-6-oxo-6-phenylhexa-2,4-dienoate. Biphenyl-2,3-diol + Oxygen <=> 2-Hydroxy-6-oxo-6-phenylhexa-2,4-dienoate (R03462, EC 1.13.11.39). Catalysed by biphenyl-2,3-diol 1,2-dioxygenase: Pnap_4146.
4. 2-Hydroxy-6-oxo-6-phenylhexa-2,4-dienoate <=> 2-Hydroxy-2,4-pentadienoate + Benzoate. 2-Hydroxy-6-oxo-6-phenylhexa-2,4-dienoate + H2O <=> Benzoate + 2-Hydroxy-2,4-pentadienoate (R02606, EC 3.7.1.8). Catalysed by 2,6-dioxo-6-phenylhexa-3-enoate hydrolase: Pnap_4141.
5. New starting compound: 4-Chlorobiphenyl <=> cis-2,3-Dihydro-2,3-dihydroxy-4'-chlorobiphenyl. 4-Chlorobiphenyl + Oxygen + NADH + H+ <=> cis-2,3-Dihydro-2,3-dihydroxy-4'-chlorobiphenyl + NAD+ (R05261, EC 1.14.12.18). Catalysed by biphenyl 2,3-dioxygenase subunit alpha: Pnap_4152; biphenyl 2,3-dioxygenase subunit beta: Pnap_4151; biphenyl 2,3-dioxygenase ferredoxin component: Pnap_4149; biphenyl 2,3-dioxygenase ferredoxin reductase component: Pnap_4148. Alternatively: 4-Chlorobiphenyl + Oxygen + NADPH + H+ <=> cis-2,3-Dihydro-2,3-dihydroxy-4'-chlorobiphenyl + NADP+ (R05262, EC 1.14.12.18). Catalysed by biphenyl 2,3-dioxygenase subunit alpha: Pnap_4152; biphenyl 2,3-dioxygenase subunit beta: Pnap_4151; biphenyl 2,3-dioxygenase ferredoxin component: Pnap_4149; biphenyl 2,3-dioxygenase ferredoxin reductase component: Pnap_4148.
6. cis-2,3-Dihydro-2,3-dihydroxy-4'-chlorobiphenyl <=> 2,3-Dihydroxy-4'-chlorobiphenyl. cis-2,3-Dihydro-2,3-dihydroxy-4'-chlorobiphenyl + NAD+ <=> 2,3-Dihydroxy-4'-chlorobiphenyl + NADH + H+ (R05241, EC 1.3.1.56). Catalysed by cis-2,3-dihydrobiphenyl-2,3-diol dehydrogenase: Pnap_4147.
7. 2,3-Dihydroxy-4'-chlorobiphenyl <=> 2-Hydroxy-6-oxo-6-(4'-chlorophenyl)-hexa-2,4-dienoate. 2,3-Dihydroxy-4'-chlorobiphenyl + Oxygen <=> 2-Hydroxy-6-oxo-6-(4'-chlorophenyl)-hexa-2,4-dienoate (R05245, EC 1.13.11.39). Catalysed by biphenyl-2,3-diol 1,2-dioxygenase: Pnap_4146.
8. 2-Hydroxy-6-oxo-6-(4'-chlorophenyl)-hexa-2,4-dienoate <=> 2-Hydroxy-2,4-pentadienoate + 4-Chlorobenzoate. 2-Hydroxy-6-oxo-6-(4'-chlorophenyl)-hexa-2,4-dienoate + H2O <=> 4-Chlorobenzoate + 2-Hydroxy-2,4-pentadienoate (R05359, EC 3.7.1.8). Catalysed by 2,6-dioxo-6-phenylhexa-3-enoate hydrolase: Pnap_4141.

Reaction sequence 3
1. Benzoate <=> (1R,6S)-1,6-Dihydroxycyclohexa-2,4-diene-1-carboxylate. Benzoate + NADH + H+ + Oxygen <=> (1R,6S)-1,6-Dihydroxycyclohexa-2,4-diene-1-carboxylate + NAD+ (R05621, EC 1.14.12.10). Catalysed by benzoate/toluate 1,2-dioxygenase subunit alpha: Pnap_2112; benzoate/toluate 1,2-dioxygenase subunit beta: Pnap_2111; benzoate/toluate 1,2-dioxygenase reductase component: Pnap_2110.
2. (1R,6S)-1,6-Dihydroxycyclohexa-2,4-diene-1-carboxylate <=> Catechol. (1R,6S)-1,6-Dihydroxycyclohexa-2,4-diene-1-carboxylate + NAD+ <=> Catechol + NADH + CO2 + H+ (R00813, EC 1.3.1.25). Catalysed by dihydroxycyclohexadiene carboxylate dehydrogenase: Pnap_2109.
3. New starting compound: Toluate <=> cis-1,2-Dihydroxy-4-methylcyclohexa-3,5-diene-1-carboxylate. Toluate + Oxygen + NADH + H+ <=> cis-1,2-Dihydroxy-4-methylcyclohexa-3,5-diene-1-carboxylate + NAD+ (R05290, EC 1.14.12.-). Catalysed by benzoate/toluate 1,2-dioxygenase subunit alpha: Pnap_2112; benzoate/toluate 1,2-dioxygenase subunit beta: Pnap_2111; benzoate/toluate 1,2-dioxygenase reductase component: Pnap_2110.
4. cis-1,2-Dihydroxy-4-methylcyclohexa-3,5-diene-1-carboxylate <=> 4-Methylcatechol. cis-1,2-Dihydroxy-4-methylcyclohexa-3,5-diene-1-carboxylate + NAD+ <=> 4-Methylcatechol + CO2 + NADH + H+ (R05292, EC 1.3.1.67). Catalysed by dihydroxycyclohexadiene carboxylate dehydrogenase: Pnap_2109.
5. New starting compound: o-Toluate <=> 1,2-Dihydroxy-6-methylcyclohexa-3,5-dienecarboxylate. o-Toluate + Oxygen + NADH + H+ <=> 1,2-Dihydroxy-6-methylcyclohexa-3,5-dienecarboxylate + NAD+ (R05428, EC 1.14.12.-). Catalysed by benzoate/toluate 1,2-dioxygenase subunit alpha: Pnap_2112; benzoate/toluate 1,2-dioxygenase subunit beta: Pnap_2111; benzoate/toluate 1,2-dioxygenase reductase component: Pnap_2110.
6. 1,2-Dihydroxy-6-methylcyclohexa-3,5-dienecarboxylate <=> 2,3-Dihydroxytoluene. 1,2-Dihydroxy-6-methylcyclohexa-3,5-dienecarboxylate + NAD+ <=> 2,3-Dihydroxytoluene + NADH + CO2 + H+ (R05314, EC 1.3.1.68). Catalysed by dihydroxycyclohexadiene carboxylate dehydrogenase: Pnap_2109.
7. New starting compound: m-Methylbenzoate <=> 1,6-Dihydroxy-5-methylcyclohexa-2,4-dienecarboxylate. m-Methylbenzoate + NADH + Oxygen + H+ <=> 1,6-Dihydroxy-5-methylcyclohexa-2,4-dienecarboxylate + NAD+ (R05665, EC 1.14.12.-). Catalysed by benzoate/toluate 1,2-dioxygenase subunit alpha: Pnap_2112; benzoate/toluate 1,2-dioxygenase subunit beta: Pnap_2111; benzoate/toluate 1,2-dioxygenase reductase component: Pnap_2110.
8. 1,6-Dihydroxy-5-methylcyclohexa-2,4-dienecarboxylate <=> 2,3-Dihydroxytoluene. 1,6-Dihydroxy-5-methylcyclohexa-2,4-dienecarboxylate + NAD+ <=> 2,3-Dihydroxytoluene + CO2 + NADH + H+ (R05309, EC 1.3.1.-). Catalysed by dihydroxycyclohexadiene carboxylate dehydrogenase: Pnap_2109.

Reaction sequence 4
1. Naphthalene <=> cis-1,2-Dihydronaphthalene-1,2-diol. Naphthalene + Oxygen + NADH + H+ <=> cis-1,2-Dihydronaphthalene-1,2-diol + NAD+ (R02968, EC 1.14.12.12). Catalysed by naphthalene 1,2-dioxygenase ferredoxin component: Pnap_2461, Pnap_2486; naphthalene 1,2-dioxygenase subunit alpha: Pnap_2485; naphthalene 1,2-dioxygenase subunit beta: Pnap_2484; naphthalene 1,2-dioxygenase ferredoxin reductase component: Pnap_2489.
2. cis-1,2-Dihydronaphthalene-1,2-diol <=> Naphthalene-1,2-diol. cis-1,2-Dihydronaphthalene-1,2-diol + NAD+ <=> Naphthalene-1,2-diol + NADH + H+ (R04115, EC 1.3.1.29). Catalysed by cis-1,2-dihydro-1,2-dihydroxynaphthalene/dibenzothiophene dihydrodiol dehydrogenase: Pnap_2483.
3. Naphthalene-1,2-diol <=> 2-Hydroxychromene-2-carboxylate. Naphthalene-1,2-diol + Oxygen <=> 2-Hydroxychromene-2-carboxylate (R04117, EC 1.13.11.56). Catalysed by 1,2-dihydroxynaphthalene dioxygenase: Pnap_2481.
4. 2-Hydroxychromene-2-carboxylate <=> trans-o-Hydroxybenzylidenepyruvate. trans-o-Hydroxybenzylidenepyruvate <=> 2-Hydroxychromene-2-carboxylate (R05137, EC 5.99.1.4). Catalysed by 2-hydroxychromene-2-carboxylate isomerase: Pnap_2478.
5. trans-o-Hydroxybenzylidenepyruvate <=> Salicylaldehyde. Salicylaldehyde + Pyruvate <=> trans-o-Hydroxybenzylidenepyruvate + H2O (R05136, EC 4.1.2.45). Catalysed by trans-o-hydroxybenzylidenepyruvate hydratase-aldolase: Pnap_2479.
6. Salicylaldehyde <=> Salicylate. Salicylaldehyde + NAD+ + H2O <=> Salicylate + NADH + H+ (R02941, EC 1.2.1.65). Catalysed by salicylaldehyde dehydrogenase: Pnap_2482.

Reaction sequence 5
1. Cyclohexane-1-carboxylate <=> Cyclohexane-1-carbonyl-CoA. Cyclohexane-1-carboxylate + CoA + ATP <=> Cyclohexane-1-carbonyl-CoA + AMP + Diphosphate (R05620, EC 6.2.1.-). Catalysed by cyclohexanecarboxylate-CoA ligase: Pnap_2126.
2. Cyclohexane-1-carbonyl-CoA <=> Cyclohex-1-ene-1-carbonyl-CoA. Cyclohexane-1-carbonyl-CoA + Acceptor <=> Cyclohex-1-ene-1-carbonyl-CoA + Reduced acceptor (R05619, EC 1.3.-.-). Catalysed by cyclohexanecarboxyl-CoA dehydrogenase: Pnap_2125.
3. Cyclohex-1-ene-1-carbonyl-CoA <=> 2-Hydroxycyclohexane-1-carbonyl-CoA. Cyclohex-1-ene-1-carbonyl-CoA + H2O <=> 2-Hydroxycyclohexane-1-carbonyl-CoA (R05600, EC 4.2.1.-). Catalysed by cyclohex-1-ene-1-carboxyl-CoA hydratase: Pnap_2128.
4. 2-Hydroxycyclohexane-1-carbonyl-CoA <=> 2-Oxocyclohexane-1-carbonyl-CoA. 2-Hydroxycyclohexane-1-carbonyl-CoA + NAD+ <=> 2-Oxocyclohexane-1-carbonyl-CoA + NADH + H+ (R05582, EC 1.1.1.-). Catalysed by 2-hydroxycyclohexanecarboxyl-CoA dehydrogenase: Pnap_2123.
5. 2-Oxocyclohexane-1-carbonyl-CoA <=> Pimeloyl-CoA. 2-Oxocyclohexane-1-carbonyl-CoA + H2O <=> Pimeloyl-CoA (R05592, EC 3.1.2.-). Catalysed by 2-ketocyclohexanecarboxyl-CoA hydrolase: Pnap_2124.

Reaction sequence 6
1. Catechol <=> cis,cis-Muconate. Catechol + Oxygen <=> cis,cis-Muconate (R00817, EC 1.13.11.1). Catalysed by catechol 1,2-dioxygenase: Pnap_2116.
2. cis,cis-Muconate <=> (S)-5-Oxo-2,5-dihydrofuran-2-acetate (R06989, EC 5.5.1.1). Catalysed by muconate cycloisomerase: Pnap_2119.
3. (S)-5-Oxo-2,5-dihydrofuran-2-acetate <=> 2-Oxo-2,3-dihydrofuran-5-acetate (R06990, EC 5.3.3.4). Catalysed by muconolactone D-isomerase: Pnap_2118.
4. 2-Oxo-2,3-dihydrofuran-5-acetate <=> 3-Oxoadipate. 2-Oxo-2,3-dihydrofuran-5-acetate + H2O <=> 3-Oxoadipate (R02991, EC 3.1.1.24). Catalysed by 3-oxoadipate enol-lactonase: Pnap_2121.

Reaction sequence 7
1. Nitrate <=> Nitrite. Nitrite + Acceptor + H2O <=> Nitrate + Reduced acceptor (R00798, EC 1.7.99.-). Catalysed by nitrate reductase / nitrite oxidoreductase, alpha subunit: Pnap_3761; nitrate reductase / nitrite oxidoreductase, beta subunit: Pnap_3760; assimilatory nitrate reductase catalytic subunit: Pnap_1404; nitrate reductase gamma subunit: Pnap_3758.
2. Nitrite <=> Ammonia. Ammonia + 3 NAD+ + 2 H2O <=> Nitrite + 3 NADH + 3 H+ (R00787, EC 1.7.1.4). Catalysed by nitrite reductase [NAD(P)H] small subunit: Pnap_1405; nitrite reductase [NAD(P)H] large subunit: Pnap_1407. Alternatively: Ammonia + 3 NADP+ + 2 H2O <=> Nitrite + 3 NADPH + 3 H+ (R00789, EC 1.7.1.4). Catalysed by nitrite reductase [NAD(P)H] small subunit: Pnap_1405; nitrite reductase [NAD(P)H] large subunit: Pnap_1407.

Reaction sequence 8
1. Phthalate <=> cis-4,5-Dihydroxycyclohexa-1(6),2-diene-1,2-dicarboxylate. Phthalate + Oxygen + NADH + H+ <=> cis-4,5-Dihydroxycyclohexa-1(6),2-diene-1,2-dicarboxylate + NAD+ (R03630, EC 1.14.12.7). Catalysed by phthalate 4,5-dioxygenase: Pnap_4627; phthalate 4,5-dioxygenase reductase component: Pnap_4624.
2. cis-4,5-Dihydroxycyclohexa-1(6),2-diene-1,2-dicarboxylate <=> 4,5-Dihydroxyphthalate. cis-4,5-Dihydroxycyclohexa-1(6),2-diene-1,2-dicarboxylate + NAD+ <=> 4,5-Dihydroxyphthalate + NADH + H+ (R05275, EC 1.3.1.64). Catalysed by phthalate 4,5-cis-dihydrodiol dehydrogenase: Pnap_4623.
3. 4,5-Dihydroxyphthalate <=> 3,4-Dihydroxybenzoate. 4,5-Dihydroxyphthalate <=> 3,4-Dihydroxybenzoate + CO2 (R01635, EC 4.1.1.55). Catalysed by 4,5-dihydroxyphthalate decarboxylase: Pnap_4626.

Reaction sequence 9
1. Acetyl-CoA <=> Acetyl phosphate. Acetyl-CoA + Orthophosphate <=> CoA + Acetyl phosphate (R00230, EC 2.3.1.8). Catalysed by phosphate acetyltransferase: Pnap_3568.
2. Acetyl phosphate <=> Acetate. ATP + Acetate <=> ADP + Acetyl phosphate (R00315, EC 2.7.2.1). Catalysed by acetate kinase: Pnap_3569, Pnap_4498, Pnap_4526.

Reaction sequence 10
1. Phosphoenolpyruvate + CO2 <=> Oxaloacetate. Orthophosphate + Oxaloacetate <=> H2O + Phosphoenolpyruvate + CO2 (R00345, EC 4.1.1.31). Catalysed by phosphoenolpyruvate carboxylase: Pnap_3091.
2. Oxaloacetate <=> (S)-Malate. (S)-Malate + NAD+ <=> Oxaloacetate + NADH + H+ (R00342, EC 1.1.1.37). Catalysed by malate dehydrogenase: Pnap_3030.

Reaction sequence 11
1. Salicylate <=> 2,5-Dihydroxybenzoate. Salicylate + NADH + Oxygen + H+ <=> 2,5-Dihydroxybenzoate + NAD+ + H2O (R07709, EC 1.14.13.172). Catalysed by naphthalene 1,2-dioxygenase ferredoxin component: Pnap_2461, Pnap_2486; naphthalene 1,2-dioxygenase ferredoxin reductase component: Pnap_2489; salicylate 5-hydroxylase large subunit: Pnap_2488; salicylate 5-hydroxylase small subunit: Pnap_2462, Pnap_2487. Alternatively: Salicylate + NADPH + Oxygen + H+ <=> 2,5-Dihydroxybenzoate + NADP+ + H2O (R07710, EC 1.14.13.172). Catalysed by naphthalene 1,2-dioxygenase ferredoxin component: Pnap_2461, Pnap_2486; naphthalene 1,2-dioxygenase ferredoxin reductase component: Pnap_2489; salicylate 5-hydroxylase large subunit: Pnap_2488; salicylate 5-hydroxylase small subunit: Pnap_2462, Pnap_2487.

Reaction sequence 12 (genes listed for only part of it)
1. beta-D-Glucose 6-phosphate <=> D-Glucono-1,5-lactone 6-phosphate. beta-D-Glucose 6-phosphate + NADP+ <=> D-Glucono-1,5-lactone 6-phosphate + NADPH + H+ (R02736, EC 1.1.1.363, 1.1.1.49). Catalysed by glucose-6-phosphate 1-dehydrogenase: Pnap_0653, Pnap_3694. Alternatively: beta-D-Glucose 6-phosphate + NAD+ <=> D-Glucono-1,5-lactone 6-phosphate + NADH + H+ (R10907, EC 1.1.1.363). Catalysed by glucose-6-phosphate 1-dehydrogenase: Pnap_0653, Pnap_3694.
2. D-Glucono-1,5-lactone 6-phosphate <=> 6-Phospho-D-gluconate. Reaction R02035. No gene is listed for this step.
3. 6-Phospho-D-gluconate <=> D-Ribulose 5-phosphate. 6-Phospho-D-gluconate + NADP+ <=> D-Ribulose 5-phosphate + CO2 + NADPH + H+ (R01528, EC 1.1.1.44). Catalysed by 6-phosphogluconate dehydrogenase: Pnap_4501. Alternatively: 6-Phospho-D-gluconate + NAD+ <=> D-Ribulose 5-phosphate + CO2 + NADH + H+ (R10221, EC 1.1.1.343). Catalysed by 6-phosphogluconate dehydrogenase: Pnap_4501.
4. D-Ribulose 5-phosphate <=> D-Xylulose 5-phosphate. Reaction R01529 (Pnap_1981, Pnap_3660), as in step 13 of reaction sequence 1.
5. From the product of step 3: D-Ribulose 5-phosphate <=> D-Ribose 5-phosphate. Reaction R01056 (Pnap_2616), as in step 12 of reaction sequence 1.
6. D-Ribose 5-phosphate + D-Xylulose 5-phosphate <=> Sedoheptulose 7-phosphate + D-Glyceraldehyde 3-phosphate. Reaction R01641 (Pnap_1984, Pnap_4056, Pnap_4499), as in step 11 of reaction sequence 1.
7. Sedoheptulose 7-phosphate + D-Glyceraldehyde 3-phosphate <=> D-Erythrose 4-phosphate + D-Fructose 6-phosphate. Reaction R08575 (Pnap_0654, Pnap_4495), as in step 9 of reaction sequence 1.
8. D-Erythrose 4-phosphate + D-Xylulose 5-phosphate <=> D-Fructose 6-phosphate + D-Glyceraldehyde 3-phosphate. Reaction R01067 (Pnap_1984, Pnap_4056, Pnap_4499), as in step 7 of reaction sequence 1.
9. D-Fructose 6-phosphate <=> alpha-D-Glucose 6-phosphate. alpha-D-Glucose 6-phosphate <=> D-Fructose 6-phosphate (R13199, EC 5.3.1.9). Catalysed by glucose-6-phosphate isomerase: Pnap_0655.
10. alpha-D-Glucose 6-phosphate <=> beta-D-Glucose 6-phosphate (R02739, EC 5.1.3.15, 5.3.1.9). Catalysed by glucose-6-phosphate 1-epimerase: Pnap_1826; glucose-6-phosphate isomerase: Pnap_0655.

Reaction sequence 13 (genes listed for only part of it)
1. Acetyl-CoA <=> Pyruvate. Reaction R01196 or R10866. No gene is listed for this step.
2. Pyruvate <=> Phosphoenolpyruvate. ATP + Pyruvate + H2O <=> AMP + Phosphoenolpyruvate + Orthophosphate (R00199, EC 2.7.9.2). Catalysed by pyruvate, water dikinase: Pnap_2081, Pnap_2399.
3. Phosphoenolpyruvate <=> Oxaloacetate. Reaction R00345 (Pnap_3091), as in step 1 of reaction sequence 10.
4. Oxaloacetate <=> (S)-Malate. Reaction R00342 (Pnap_3030), as in step 2 of reaction sequence 10.
5. (S)-Malate <=> Fumarate. (S)-Malate <=> Fumarate + H2O (R01082, EC 4.2.1.2). Catalysed by fumarate hydratase, class I: Pnap_2883; fumarate hydratase, class II: Pnap_2882.
6. Fumarate <=> Succinate. Quinone + Succinate <=> Hydroquinone + Fumarate (R02164, EC 1.3.5.1). Catalysed by succinate dehydrogenase flavoprotein subunit: Pnap_3034; succinate dehydrogenase iron-sulfur subunit: Pnap_3035; succinate dehydrogenase cytochrome b subunit: Pnap_3032; succinate dehydrogenase membrane anchor subunit: Pnap_3033.
7. Succinate <=> Succinyl-CoA. ATP + Succinate + CoA <=> ADP + Orthophosphate + Succinyl-CoA (R00405, EC 6.2.1.5). Catalysed by succinyl-CoA synthetase alpha subunit: Pnap_3952; succinyl-CoA synthetase beta subunit: Pnap_3953.
8. Succinyl-CoA <=> 2-Oxoglutarate. Reaction R01197. No gene is listed for this step.
9. 2-Oxoglutarate <=> Isocitrate. Isocitrate + NADP+ <=> 2-Oxoglutarate + CO2 + NADPH + H+ (R00267, EC 1.1.1.42). Catalysed by isocitrate dehydrogenase: Pnap_1930, Pnap_3680.
10. Isocitrate <=> cis-Aconitate. Isocitrate <=> cis-Aconitate + H2O (R01900, EC 4.2.1.3). Catalysed by aconitate hydratase 2 / 2-methylisocitrate dehydratase: Pnap_3027; aconitate hydratase A / 2-methylisocitrate dehydratase: Pnap_3024.
11. cis-Aconitate <=> Citrate. Citrate <=> cis-Aconitate + H2O (R01325, EC 4.2.1.3). Catalysed by aconitate hydratase 2 / 2-methylisocitrate dehydratase: Pnap_3027; aconitate hydratase A / 2-methylisocitrate dehydratase: Pnap_3024.
12. Citrate <=> (3S)-Citryl-CoA. Reaction R01322. No gene is listed for this step.
13. (3S)-Citryl-CoA <=> Oxaloacetate + Acetyl-CoA. Reaction R00354. No gene is listed for this step.

Reaction sequence 14 (genes listed for only part of it)
1. Catechol <=> 2-Hydroxymuconate semialdehyde. Reaction R00816. No gene is listed for this step.
2. 2-Hydroxymuconate semialdehyde <=> 2-Hydroxymuconate. Reaction R02762. No gene is listed for this step.
3. 2-Hydroxymuconate <=> gamma-Oxalocrotonate (R03966, EC 5.3.2.6). Catalysed by 4-oxalocrotonate tautomerase: Pnap_3733.
4. gamma-Oxalocrotonate <=> 2-Hydroxy-2,4-pentadienoate. Reaction R02602. No gene is listed for this step.
5. 2-Hydroxy-2,4-pentadienoate <=> 4-Hydroxy-2-oxopentanoate. 2-Hydroxy-2,4-pentadienoate + H2O <=> 4-Hydroxy-2-oxopentanoate (R02601, EC 4.2.1.80). Catalysed by 2-oxopent-4-enoate/cis-2-oxohex-4-enoate hydratase: Pnap_4144.
6. 4-Hydroxy-2-oxopentanoate <=> Pyruvate + Acetaldehyde. Acetaldehyde + Pyruvate <=> 4-Hydroxy-2-oxopentanoate (R00750, EC 4.1.3.39). Catalysed by 4-hydroxy-2-oxovalerate/4-hydroxy-2-oxohexanoate aldolase: Pnap_4142.
7. Acetaldehyde <=> Acetyl-CoA. Acetaldehyde + CoA + NAD+ <=> Acetyl-CoA + NADH + H+ (R00228, EC 1.2.1.10). Catalysed by acetaldehyde/propanal dehydrogenase: Pnap_4143.
8. New starting compound: 4-Methylcatechol <=> 2-Hydroxy-5-methyl-cis,cis-muconic semialdehyde. Reaction R05295. No gene is listed for this step.
9. 2-Hydroxy-5-methyl-cis,cis-muconic semialdehyde <=> 2-Hydroxy-5-methyl-cis,cis-muconate. Reaction R05353. No gene is listed for this step.
10. 2-Hydroxy-5-methyl-cis,cis-muconate <=> 2-Oxo-5-methyl-cis-muconate (R05389, EC 5.3.2.6). Catalysed by 4-oxalocrotonate tautomerase: Pnap_3733.
11. 2-Oxo-5-methyl-cis-muconate <=> 2-Hydroxy-cis-hex-2,4-dienoate. Reaction R05374. No gene is listed for this step.
12. 2-Hydroxy-cis-hex-2,4-dienoate <=> 4-Hydroxy-2-oxohexanoic acid. 2-Hydroxy-cis-hex-2,4-dienoate + H2O <=> 4-Hydroxy-2-oxohexanoic acid (R05864, EC 4.2.1.132). Catalysed by 2-oxopent-4-enoate/cis-2-oxohex-4-enoate hydratase: Pnap_4144.
13. 4-Hydroxy-2-oxohexanoic acid <=> Pyruvate + Propanal. Propanal + Pyruvate <=> 4-Hydroxy-2-oxohexanoic acid (R05298, EC 4.1.3.43). Catalysed by 4-hydroxy-2-oxovalerate/4-hydroxy-2-oxohexanoate aldolase: Pnap_4142.
14. Propanal <=> Propanoyl-CoA. Propanal + NAD+ + CoA <=> Propanoyl-CoA + NADH + H+ (R09097, EC 1.2.1.87). Catalysed by acetaldehyde/propanal dehydrogenase: Pnap_4143.

Reaction sequence 15 (genes listed for only part of it)
1. Glycine <=> L-Serine. 5,10-Methylenetetrahydrofolate + Glycine + H2O <=> Tetrahydrofolate + L-Serine (R00945, EC 2.1.2.1). Catalysed by glycine hydroxymethyltransferase: Pnap_2907.
2. L-Serine <=> Hydroxypyruvate. Reaction R00588. No gene is listed for this step.
3. Hydroxypyruvate <=> D-Glycerate. D-Glycerate + NAD+ <=> Hydroxypyruvate + NADH + H+ (R01388, EC 1.1.1.81). Catalysed by glyoxylate/hydroxypyruvate/2-ketogluconate reductase: Pnap_1622; glyoxylate/hydroxypyruvate reductase: Pnap_0476.
4. D-Glycerate <=> 2-Phospho-D-glycerate. D-Glycerate + ATP <=> 2-Phospho-D-glycerate + ADP (R08572, EC 2.7.1.165). Catalysed by glycerate 2-kinase: Pnap_1018.
5. 2-Phospho-D-glycerate <=> Phosphoenolpyruvate. 2-Phospho-D-glycerate <=> Phosphoenolpyruvate + H2O (R00658, EC 4.2.1.11). Catalysed by enolase 1/2/3: Pnap_1183.
6. Phosphoenolpyruvate <=> Oxaloacetate. Reaction R00345 (Pnap_3091), as in step 1 of reaction sequence 10.
7. Oxaloacetate <=> (S)-Malate. Reaction R00342 (Pnap_3030), as in step 2 of reaction sequence 10.
8. (S)-Malate <=> L-Malyl-CoA. Reaction R01256. No gene is listed for this step.
9. L-Malyl-CoA <=> Glyoxylate. Reaction R00473. No gene is listed for this step.
10. Glyoxylate <=> Glycine. Reaction R00588. No gene is listed for this step.

Reaction sequence 16 (genes listed for only part of it)
1. Nitrate <=> Nitrite. Reaction R00798 (Pnap_3761, Pnap_3760, Pnap_1404, Pnap_3758), as in step 1 of reaction sequence 7.
2. Nitrite <=> Nitric oxide. Nitric oxide + H2O + Ferricytochrome c <=> Nitrite + Ferrocytochrome c + H+ (R00783, EC 1.7.2.1). Catalysed by nitrite reductase (NO-forming): Pnap_1326. Alternatively: Nitric oxide + H2O + Oxidized azurin <=> Nitrite + Reduced azurin + H+ (R00785, EC 1.7.2.1). Catalysed by nitrite reductase (NO-forming): Pnap_1326.
3. Nitric oxide <=> Nitrous oxide. 2 Nitric oxide + 2 Ferrocytochrome c + 2 H+ <=> Nitrous oxide + 2 Ferricytochrome c + H2O (R00294, EC 1.7.2.5). Catalysed by nitric oxide reductase subunit B: Pnap_1328.
4. Nitrous oxide <=> Nitrogen. Reaction R02804. No gene is listed for this step.

Reaction sequence 17 (genes listed for only part of it)
1. D-Gluconic acid <=> 2-Dehydro-3-deoxy-D-gluconate. Reaction R01538. No gene is listed for this step.
2. 2-Dehydro-3-deoxy-D-gluconate <=> 2-Dehydro-3-deoxy-6-phospho-D-gluconate. ATP + 2-Dehydro-3-deoxy-D-gluconate <=> ADP + 2-Dehydro-3-deoxy-6-phospho-D-gluconate (R01541, EC 2.7.1.45). Catalysed by 2-dehydro-3-deoxygluconokinase: Pnap_1486.
3. 2-Dehydro-3-deoxy-6-phospho-D-gluconate <=> D-Glyceraldehyde 3-phosphate + Pyruvate (R05605, EC 4.1.2.14). Catalysed by 2-dehydro-3-deoxyphosphogluconate aldolase / (4S)-4-hydroxy-2-oxoglutarate aldolase: Pnap_2985.
4. D-Glyceraldehyde 3-phosphate <=> 3-Phospho-D-glyceroyl phosphate. Reaction R01061 (Pnap_1986, Pnap_4055), as in step 3 of reaction sequence 1.
5. 3-Phospho-D-glyceroyl phosphate <=> 3-Phospho-D-glycerate. Reaction R01512 (Pnap_1987, Pnap_3874), as in step 2 of reaction sequence 1.

Reaction sequence 18 (genes listed for only part of it)
1. S,S-Dimethyl-beta-propiothetin <=> 3-(Methylthio)propanoate. Reaction R10333. No gene is listed for this step.
2. 3-(Methylthio)propanoate <=> 3-(Methylthio)propanoyl-CoA. ATP + 3-(Methylthio)propanoate + CoA <=> AMP + Diphosphate + 3-(Methylthio)propanoyl-CoA (R10820, EC 6.2.1.44). Catalysed by 3-(methylthio)propionyl---CoA ligase: Pnap_1837, Pnap_3282, Pnap_4187.
3. 3-(Methylthio)propanoyl-CoA <=> 3-(Methylthio)acryloyl-CoA. 3-(Methylthio)propanoyl-CoA + Acceptor <=> 3-(Methylthio)acryloyl-CoA + Reduced acceptor (R11130, EC 1.3.99.41). Catalysed by 3-(methylsulfanyl)propanoyl-CoA dehydrogenase: Pnap_1225, Pnap_3285, Pnap_3477.
4. 3-(Methylthio)acryloyl-CoA <=> Methanethiol + Acetaldehyde. 3-(Methylthio)acryloyl-CoA + 2 H2O <=> Acetaldehyde + Methanethiol + CoA + CO2 (R10936, EC 4.2.1.155). Catalysed by (methylthio)acryloyl-CoA hydratase: Pnap_0605.

Further reactions
- Acetyl-CoA <=> Malonyl-CoA. ATP + Acetyl-CoA + HCO3- <=> ADP + Orthophosphate + Malonyl-CoA (R00742, EC 6.4.1.2). Catalysed by acetyl-CoA carboxylase, biotin carboxylase subunit: Pnap_3391; acetyl-CoA carboxylase carboxyl transferase subunit alpha: Pnap_2891; acetyl-CoA carboxylase carboxyl transferase subunit beta: Pnap_3048; acetyl-CoA carboxylase biotin carboxyl carrier protein: Pnap_3392.
- 3-Hydroxypropionyl-CoA <=> Propenoyl-CoA. 3-Hydroxypropionyl-CoA <=> Propenoyl-CoA + H2O (R03045, EC 4.2.1.17). Catalysed by enoyl-CoA hydratase: Pnap_3369.
- Propenoyl-CoA <=> Propanoyl-CoA. Propanoyl-CoA + NADP+ <=> Propenoyl-CoA + NADPH + H+ (R00919, EC 1.3.1.-). Catalysed by acrylyl-CoA reductase (NADPH): Pnap_1210.
- Propanoyl-CoA <=> (S)-Methylmalonyl-CoA. ATP + Propanoyl-CoA + HCO3- <=> ADP + Orthophosphate + (S)-Methylmalonyl-CoA (R01859, EC 6.4.1.3). Catalysed by propionyl-CoA carboxylase alpha subunit: Pnap_2379; propionyl-CoA carboxylase beta subunit: Pnap_2381.
- (R)-Methylmalonyl-CoA <=> Succinyl-CoA (R00833, EC 5.4.99.2). Catalysed by methylmalonyl-CoA mutase: Pnap_2383.
- 3-Methylfumaryl-CoA <=> (3S)-Citramalyl-CoA. 3-Methylfumaryl-CoA + H2O <=> (3S)-Citramalyl-CoA (R09282, EC 4.2.1.153). Catalysed by 3-methylfumaryl-CoA hydratase: Pnap_2143, Pnap_3808.
- Crotonoyl-CoA <=> (S)-3-Hydroxybutanoyl-CoA. (S)-3-Hydroxybutanoyl-CoA <=> Crotonoyl-CoA + H2O (R03026, EC 4.2.1.17). Catalysed by enoyl-CoA hydratase: Pnap_3369.
- (S)-3-Hydroxybutanoyl-CoA <=> Acetoacetyl-CoA. (S)-3-Hydroxybutanoyl-CoA + NAD+ <=> Acetoacetyl-CoA + NADH + H+ (R01975, EC 1.1.1.35). Catalysed by 3-hydroxyacyl-CoA dehydrogenase: Pnap_1842, Pnap_2135, Pnap_3476.
- Acetoacetyl-CoA <=> Acetyl-CoA. 2 Acetyl-CoA <=> CoA + Acetoacetyl-CoA (R00238, EC 2.3.1.16, 2.3.1.9). Catalysed by acetyl-CoA C-acetyltransferase: Pnap_0060, Pnap_0458, Pnap_0797, Pnap_1159, Pnap_1843, Pnap_2804; acetyl-CoA acyltransferase: Pnap_1843, Pnap_3474.
- Acetoacetyl-CoA <=> (R)-3-Hydroxybutanoyl-CoA. (R)-3-Hydroxybutanoyl-CoA + NADP+ <=> Acetoacetyl-CoA + NADPH + H+ (R01977, EC 1.1.1.36). Catalysed by acetoacetyl-CoA reductase: Pnap_2803.
- (R)-3-Hydroxybutanoyl-CoA <=> Crotonoyl-CoA. (R)-3-Hydroxybutanoyl-CoA <=> Crotonoyl-CoA + H2O (R03027, EC 4.2.1.55). Catalysed by 3-hydroxybutyryl-CoA dehydratase: Pnap_3284.
- Oxaloacetate + Acetyl-CoA <=> Citrate. Citrate + CoA <=> Acetyl-CoA + H2O + Oxaloacetate (R00351, EC 2.3.3.1). Catalysed by citrate synthase: Pnap_0845, Pnap_3037.
- Isocitrate <=> Oxalosuccinate. Isocitrate + NADP+ <=> Oxalosuccinate + NADPH + H+ (R01899, EC 1.1.1.42). Catalysed by isocitrate dehydrogenase: Pnap_1930, Pnap_3680.
- Oxalosuccinate <=> 2-Oxoglutarate. Oxalosuccinate <=> 2-Oxoglutarate + CO2 (R00268, EC 1.1.1.42). Catalysed by isocitrate dehydrogenase: Pnap_1930, Pnap_3680.
- 2-Oxoglutarate <=> L-Glutamate. L-Glutamate + NADP+ + H2O <=> 2-Oxoglutarate + Ammonia + NADPH + H+ (R00248, EC 1.4.1.13, 1.4.1.3). Catalysed by glutamate dehydrogenase (NAD(P)+): Pnap_1441; glutamate synthase (NADPH) large chain: Pnap_0683; glutamate synthase (NADPH) small chain: Pnap_0684.
- 5-Aminopentanoate <=> 5-Oxopentanoate. 5-Aminopentanoate + 2-Oxoglutarate <=> 5-Oxopentanoate + L-Glutamate (R02274, EC 2.6.1.48). Catalysed by 4-aminobutyrate aminotransferase / (S)-3-amino-2-methylpropionate transaminase / 5-aminovalerate transaminase: Pnap_2630.
- 5-Oxopentanoate <=> Glutarate. 5-Oxopentanoate + NAD+ + H2O <=> Glutarate + NADH + H+ (R02401, EC 1.2.1.20). Catalysed by succinate-semialdehyde dehydrogenase / glutarate-semialdehyde dehydrogenase: Pnap_0160, Pnap_2636.
- Glutarate <=> Glutaryl-CoA. Glutarate + Succinyl-CoA <=> Glutaryl-CoA + Succinate (R13035, EC 2.8.3.-). Catalysed by glutaryl-CoA transferase: Pnap_0223.
- Glutaryl-CoA <=> Crotonoyl-CoA. Glutaryl-CoA + Electron-transferring flavoprotein <=> Crotonoyl-CoA + Reduced electron-transferring flavoprotein + CO2 (R02488, EC 1.3.8.6). Catalysed by glutaryl-CoA dehydrogenase: Pnap_1133, Pnap_2130.
- trans-3-Hydroxycinnamate <=> trans-2,3-Dihydroxycinnamate. trans-3-Hydroxycinnamate + Oxygen + NADH + H+ <=> trans-2,3-Dihydroxycinnamate + H2O + NAD+ (R06787, EC 1.14.13.127). Catalysed by 3-(3-hydroxy-phenyl)propionate hydroxylase: Pnap_0616.
- 2-Hydroxy-6-ketononatrienedioate <=> 2-Hydroxy-2,4-pentadienoate. 2-Hydroxy-6-ketononatrienedioate + H2O <=> 2-Hydroxy-2,4-pentadienoate + Fumarate (R06789, EC 3.7.1.14). Catalysed by 2-hydroxy-6-oxonona-2,4-dienedioate hydrolase: Pnap_2687.
- p-Tolualdehyde <=> Toluate. p-Tolualdehyde + NADP+ + H2O <=> Toluate + NADPH + H+ (R05289, EC 1.2.1.28). Catalysed by benzaldehyde dehydrogenase (NAD): Pnap_0610, Pnap_1022, Pnap_3835.
- 2-Methylbenzaldehyde <=> o-Toluate. 2-Methylbenzaldehyde + NADP+ + H2O <=> o-Toluate + NADPH + H+ (R05663, EC 1.2.1.28). Catalysed by benzaldehyde dehydrogenase (NAD): Pnap_0610, Pnap_1022, Pnap_3835.
- 3-Methylbenzaldehyde <=> m-Methylbenzoate. 3-Methylbenzaldehyde + NADP+ + H2O <=> m-Methylbenzoate + NADPH + H+ (R05664, EC 1.2.1.28). Catalysed by benzaldehyde dehydrogenase (NAD): Pnap_0610, Pnap_1022, Pnap_3835.

This pathway is Microbial metabolism in diverse environments - Polaromonas naphthalenivorans.
KEGG pathway pna01120
Class: Pathway map
